filtered-Reactions.tbl (DriesClose/Validation-PaRMMoSaHN): genome-scale metabolic model of an organism or community that the file does not name
File L_lactis_NZ9000_csc_an-draft.xml in the GitHub repository DriesClose/Validation-PaRMMoSaHN.
gapseq version: 1.4.0; Sequence DB md5sum: 954ab58 (2024-11-06, Bacteria)

The model has 1713 reactions, 1523 metabolites and 537 genes. Metabolites by compartment: cytosol 1340, extracellular space 165, periplasm 18.

Subsystems (reactions, genes):
- Reactions with no subsystem: 251, 101
- Exchange and demand reactions: 166, 0
- mycolate biosynthesis: 59, 8
- even iso-branched-chain fatty acid biosynthesis: 53, 9
- heterolactic fermentation: 50, 25
- fatty acid elongation -- saturated: 50, 6
- streptorubin B biosynthesis: 47, 6
- palmitate biosynthesis II (type II fatty acid synthase): 46, 8
- anteiso-branched-chain fatty acid biosynthesis: 45, 9
- odd iso-branched-chain fatty acid biosynthesis: 45, 9
- (5Z)-dodecenoate biosynthesis I: 45, 6
- stearate biosynthesis II (bacteria and plants): 45, 6
- palmitoleate biosynthesis I (from (5Z)-dodec-5-enoate): 45, 6
- 8-amino-7-oxononanoate biosynthesis I: 45, 6
- gondoate biosynthesis (anaerobic): 45, 6
- oleate biosynthesis IV (anaerobic): 45, 6
- (5Z)-dodecenoate biosynthesis II: 45, 6
- type I lipoteichoic acid biosynthesis (S. aureus): 44, 4
- glycolysis III (from glucose): 42, 14
- glycolysis I (from glucose 6-phosphate): 42, 14
- pyrimidine deoxyribonucleotides de novo biosynthesis I: 38, 24
- UTP and CTP dephosphorylation I: 38, 21
- glycolysis II (from fructose 6-phosphate): 38, 13
- BIFIDOSHUNT2: 37, 20
- tetradecanoate biosynthesis (mitochondria): 37, 8
- pyrimidine deoxyribonucleotides de novo biosynthesis III: 36, 23
- octanoyl-[acyl-carrier protein] biosynthesis (mitochondria, yeast): 36, 6
- PWY-8279: 36, 6
- pyruvate fermentation to isobutanol (engineered): 35, 15
- Bifidobacterium shunt: 35, 19
- glycolysis IV (plant cytosol): 35, 11
- fatty acid biosynthesis initiation (type I): 35, 9
- serotonin degradation: 35, 6
- noradrenaline and adrenaline degradation: 35, 6
- salidroside biosynthesis: 35, 6
- palmitate biosynthesis I (type I fatty acid synthase): 35, 9
- cis-vaccenate biosynthesis: 34, 6
- formaldehyde assimilation II (assimilatory RuMP Cycle): 33, 7
- pyrimidine deoxyribonucleotides biosynthesis from CTP: 32, 24
- stearate biosynthesis IV: 31, 5
- detoxification of reactive carbonyls in chloroplasts: 29, 6
- inosine 5'-phosphate degradation: 28, 5
- adenosine nucleotides degradation II: 28, 5
- 1,3-propanediol biosynthesis (engineered): 28, 6
- 4-oxopentanoate degradation: 28, 2
- stearate biosynthesis III (fungi): 28, 7
- 8-amino-7-oxononanoate biosynthesis IV: 27, 4
- guanosine nucleotides degradation III: 26, 4
- methylglyoxal degradation III: 26, 6
- L-arabinose degradation II: 26, 6
- D-galactose degradation IV: 26, 6
- D-arabinose degradation V: 26, 6
- formaldehyde assimilation III (dihydroxyacetone cycle): 25, 10
- L-isoleucine degradation I: 25, 4
- 3-methylbutanol biosynthesis (engineered): 24, 10
- L-isoleucine biosynthesis I (from threonine): 23, 14
- pyrimidine deoxyribonucleotides de novo biosynthesis IV: 23, 23
- pyrimidine deoxyribonucleotides de novo biosynthesis II: 23, 5
- Rubisco shunt: 23, 8
- Calvin-Benson-Bassham cycle: 23, 10
- putrescine degradation III: 23, 2
- PWY-8404: 22, 10
- pyrimidine ribonucleosides salvage I: 22, 2
- L-phenylalanine degradation III: 22, 9
- cholesterol degradation to androstenedione I (cholesterol oxidase): 22, 1
- cholesterol degradation to androstenedione II (cholesterol dehydrogenase): 22, 1
- sitosterol degradation to androstenedione: 22, 1
- L-isoleucine biosynthesis III: 21, 11
- L-valine biosynthesis: 21, 11
- 2-oxoisovalerate decarboxylation to isobutanoyl-CoA: 21, 5
- platensimycin biosynthesis: 21, 3
- NAD(P)/NADPH interconversion: 20, 5
- pyridine nucleotide cycling (plants): 20, 5
- adenine and adenosine salvage III: 20, 7
- oleate beta-oxidation: 20, 1
- (S)-propane-1,2-diol degradation: 20, 8
- L-valine degradation II: 20, 6
- L-leucine degradation III: 20, 6
- L-isoleucine degradation II: 20, 6
- butanol and isobutanol biosynthesis (engineered): 20, 6
- homocysteine and cysteine interconversion: 20, 3
- 4-hydroxybenzoate biosynthesis III (plants): 20, 1
- androstenedione degradation: 20, 2
- glycogen degradation I: 19, 4
- glycolysis V (Pyrococcus): 19, 7
- pyruvate fermentation to ethanol I: 19, 6
- acetylene degradation: 19, 8
- ethanolamine utilization: 19, 8
- gluconeogenesis III: 19, 12
- L-tyrosine degradation III: 19, 8
- pentose phosphate pathway (non-oxidative branch) II: 19, 6
- L-methionine biosynthesis I: 19, 5
- L-methionine biosynthesis II (plants): 19, 5
- fatty acid beta-oxidation I: 19, 1
- ethylbenzene degradation (anaerobic): 19, 1
- propanoate fermentation to 2-methylbutanoate: 19, 1
- fatty acid beta-oxidation II (peroxisome): 19, 1
- 4-ethylphenol degradation (anaerobic): 19, 1
- benzoyl-CoA biosynthesis: 19, 1
- fatty acid beta-oxidation VI (peroxisome): 19, 1
- fatty acid salvage: 19, 1
- fatty acid beta-oxidation (peroxisome, yeast): 19, 1
- 10-cis-heptadecenoyl-CoA degradation (yeast): 19, 1
- 10-trans-heptadecenoyl-CoA degradation (reductase-dependent, yeast): 19, 1
- 10-trans-heptadecenoyl-CoA degradation (MFE-dependent, yeast): 19, 1
- 9-cis, 11-trans-octadecadienoyl-CoA degradation (isomerase-dependent, yeast): 19, 1
- jasmonic acid biosynthesis: 19, 1
- docosahexaenoate biosynthesis III (6-desaturase, mammals): 19, 1
- (8E,10E)-dodeca-8,10-dienol biosynthesis: 19, 1
- (4Z,7Z,10Z,13Z,16Z)-docosapentaenoate biosynthesis (6-desaturase): 19, 1
- androstenedione degradation II (anaerobic): 19, 1
- 2-methyl-branched fatty acid beta-oxidation: 19, 1
- valproate beta-oxidation: 19, 1
- L-tryptophan degradation X (mammalian, via tryptamine): 19, 2
- tRNA charging: 19, 21
- poly(glycerol phosphate) wall teichoic acid biosynthesis: 18, 23
- guanine and guanosine salvage: 18, 6
- gluconeogenesis I: 18, 12
- L-tryptophan degradation VI (via tryptamine): 18, 1
- melatonin degradation II: 18, 1
- dopamine degradation: 18, 1
- aromatic biogenic amine degradation (bacteria): 18, 1
- TYR-DEG-4HPAC: 18, 1
- NAD/NADP-NADH/NADPH cytosolic interconversion (yeast): 17, 3
- adenosine nucleotides degradation I: 17, 3
- anaerobic energy metabolism (invertebrates, cytosol): 17, 5
- TCA cycle IV (2-oxoglutarate decarboxylase): 17, 3
- ethanol degradation I: 17, 5
- L-tryptophan degradation V (side chain pathway): 17, 5
- L-methionine degradation III: 17, 5
- pyruvate fermentation to ethanol II: 17, 5
- phenylethanol biosynthesis: 17, 5
- acetaldehyde biosynthesis I: 17, 5
- pyruvate fermentation to ethanol III: 17, 5
- ethanol degradation II: 17, 5
- phytol degradation: 17, 5
- CDP-diacylglycerol biosynthesis II: 17, 2
- CDP-diacylglycerol biosynthesis I: 17, 2
- CDP-diacylglycerol biosynthesis III: 17, 2
- L-isoleucine biosynthesis II: 16, 13
- cellulose degradation II (fungi): 16, 10
- L-glutamine biosynthesis III: 16, 4
- purine ribonucleosides degradation: 16, 4
- L-isoleucine biosynthesis IV: 15, 11
- alpha-tomatine degradation: 15, 10
- linamarin degradation: 15, 10
- coumarin biosynthesis (via 2-coumarate): 15, 10
- lotaustralin degradation: 15, 10
- linustatin bioactivation: 15, 10
- neolinustatin bioactivation: 15, 10
- firefly bioluminescence: 15, 10
- pyrimidine deoxyribonucleotides dephosphorylation: 15, 1
- NAD salvage pathway III (to nicotinamide riboside): 15, 2
- guanosine nucleotides degradation II: 15, 2
- guanosine nucleotides degradation I: 15, 2
- tunicamycin biosynthesis: 15, 2
- adenine and adenosine salvage I: 15, 6
- reductive TCA cycle I: 15, 3
- sucrose biosynthesis II: 15, 5
- seleno-amino acid biosynthesis (plants): 15, 7
- PWY-8440: 15, 3
- NADH to cytochrome bd oxidase electron transfer I: 15, 6
- PEPTIDOGLYCANSYN-PWY2: 14, 11
- methylaspartate cycle: 14, 2
- partial TCA cycle (obligate autotrophs): 14, 2
- TCA cycle V (2-oxoglutarate synthase): 14, 2
- TCA cycle VII (acetate-producers): 14, 2
- TCA cycle VI (Helicobacter): 14, 2
- TCA cycle I (prokaryotic): 14, 2
- cardiolipin biosynthesis III: 14, 1
- cardiolipin biosynthesis II: 14, 1
- cardiolipin biosynthesis I: 14, 1
- phosphatidate metabolism, as a signaling molecule: 14, 1
- FOLATE-SYN-GS1: 13, 3
- folate transformations II: 13, 5
- pentose phosphate pathway (non-oxidative branch): 13, 4
- xanthine and xanthosine salvage: 13, 6
- adenine and adenosine salvage V: 13, 3
- purine deoxyribonucleosides degradation II: 13, 3
- purine deoxyribonucleosides degradation I: 13, 3
- nucleoside and nucleotide degradation (archaea): 13, 2
- allopregnanolone biosynthesis: 13, 2
- backdoor pathway of androgen biosynthesis: 13, 2
- PWY-8427: 13, 3
- NADH to cytochrome bo oxidase electron transfer I: 13, 4
- aerobic respiration I (cytochrome c): 13, 4
- aerobic respiration III (alternative oxidase pathway): 13, 4
- Fe(II) oxidation: 13, 4
- Entner-Doudoroff pathway III (semi-phosphorylative): 12, 5
- UDP-N-acetyl-D-galactosamine biosynthesis II: 12, 6
- UDP-N-acetyl-D-glucosamine biosynthesis II: 12, 6
- N10-formyl-tetrahydrofolate biosynthesis: 12, 4
- glycerophosphodiester degradation: 12, 3
- pyrimidine deoxyribonucleosides degradation: 12, 3
- bile acid biosynthesis, neutral pathway: 12, 2
- fatty acid biosynthesis initiation I: 12, 6
- pyruvate decarboxylation to acetyl CoA: 11, 9
- pyrimidine deoxyribonucleosides salvage: 11, 3
- Entner-Doudoroff pathway II (non-phosphorylative): 11, 5
- ethylmalonyl-CoA pathway: 11, 2
- polyhydroxybutanoate biosynthesis: 11, 2
- (R)- and (S)-3-hydroxybutanoate biosynthesis (engineered): 11, 2
- PWY-8425: 11, 2
- UMP biosynthesis II: 11, 7
- pentose phosphate pathway (partial): 11, 3
- L-histidine biosynthesis: 11, 9
- arsenic detoxification (mammals): 11, 2
- salinosporamide A biosynthesis: 11, 2
- fluoroacetate and fluorothreonine biosynthesis: 11, 2
- flavin biosynthesis III (fungi): 10, 5
- S-adenosyl-L-methionine salvage I: 10, 4
- PWY-6151-GS: 10, 4
- C4 photosynthetic carbon assimilation cycle, NAD-ME type: 10, 5
- L-arginine biosynthesis II (acetyl cycle): 10, 10
- UDP-N-acetylmuramoyl-pentapeptide biosynthesis II (lysine-containing): 10, 9
- UDP-N-acetylmuramoyl-pentapeptide biosynthesis I (meso-diaminopimelate containing): 10, 9
- glycogen degradation II: 10, 3
- sucrose degradation III (sucrose invertase): 10, 3
- peptidoglycan recycling I: 10, 7
- dTMP de novo biosynthesis (mitochondrial): 10, 3
- L-leucine biosynthesis: 10, 6
- pyruvate fermentation to (R)-acetoin II: 9, 8
- starch degradation I: 9, 1
- flavin biosynthesis I (bacteria and plants): 9, 5
- adenine salvage: 9, 4
- 2-oxoglutarate decarboxylation to succinyl-CoA: 9, 5
- purine nucleobases degradation II (anaerobic): 9, 7
- stachyose degradation: 9, 5
- indole-3-acetate biosynthesis II: 9, 4
- UDP-N-acetyl-D-glucosamine biosynthesis I: 9, 4
- starch biosynthesis: 9, 4
- anandamide biosynthesis I: 9, 3
- inosine-5'-phosphate biosynthesis I: 9, 5
- L-valine degradation I: 9, 5
- phenylpropanoid biosynthesis: 9, 2
- di-trans,poly-cis-undecaprenyl phosphate biosynthesis: 9, 2
- adenosine deoxyribonucleotides de novo biosynthesis II: 9, 3
- guanosine deoxyribonucleotides de novo biosynthesis II: 9, 3
- PWY66-429: 9, 4
- vitamin K-epoxide cycle: 9, 2
- MQL6-NADH-OXIDO: 9, 2
- pyruvate fermentation to (R)-acetoin I: 8, 6
- pyruvate fermentation to (S)-acetoin: 8, 8
- flavin biosynthesis II (archaea): 8, 5
- EXC-STARCH-N27: 8, 24
- poly(ribitol phosphate) wall teichoic acid biosynthesis I (B. subtilis): 8, 22
- poly(ribitol phosphate) wall teichoic acid biosynthesis II (S. aureus): 8, 22
- poly(3-O-beta-D-glucopyranosyl-N-acetylgalactosamine 1-phosphate) wall teichoic acid biosynthesis: 8, 22
- mitochondrial NADPH production (yeast): 8, 4
- isoprene biosynthesis II (engineered): 8, 6
- mevalonate pathway I: 8, 6
- pyruvate fermentation to butanol I: 8, 6
- C4 photosynthetic carbon assimilation cycle, PEPCK type: 8, 3
- L-arginine biosynthesis III (via N-acetyl-L-citrulline): 8, 8
- sucrose degradation II (sucrose synthase): 8, 3
- PWY-8086-GS: 8, 7
- L-lysine biosynthesis II: 8, 9
- UMP biosynthesis I: 8, 6
- UMP biosynthesis III: 8, 6
- formaldehyde assimilation I (serine pathway): 8, 7
- UDP-N-acetylmuramoyl-pentapeptide biosynthesis III (meso-diaminopimelate containing): 8, 7
- TRPSYN-PWY2: 8, 8
- TCA cycle II (plants and fungi): 8, 3
- TCA cycle III (animals): 8, 3
- formaldehyde oxidation I: 8, 3
- hydrogen sulfide biosynthesis II (mammalian): 8, 5
- glycerol-3-phosphate shuttle: 8, 2
- glycerol degradation I: 8, 3
- sucrose degradation V (sucrose alpha-glucosidase): 8, 2
- tetrahydrofolate biosynthesis: 8, 2
- inosine-5'-phosphate biosynthesis III: 8, 5
- reductive TCA cycle II: 8, 3
- brassinolide biosynthesis II: 8, 2
- brassinolide biosynthesis I: 8, 2
- iso-bile acids biosynthesis I: 8, 2
- bile acids 3-O-epimerization: 8, 2
- ISOBILE-BIOSYN: 8, 3
- guanine and guanosine salvage II: 7, 4
- glycine biosynthesis II: 7, 5
- glycine cleavage: 7, 5
- (S)-lactate fermentation to propanoate, acetate and hydrogen: 7, 9
- mevalonate pathway II (archaea): 7, 5
- mevalonate pathway IV (archaea): 7, 5
- L-lysine biosynthesis IV: 7, 5
- L-lysine biosynthesis V: 7, 5
- D-galactose detoxification: 7, 3
- D-galactose degradation I (Leloir pathway): 7, 3
- trehalose degradation IV: 7, 5
- D-xylose degradation I: 7, 2
- L-arginine degradation X (arginine monooxygenase pathway): 7, 1
- indole-3-acetate biosynthesis III (bacteria): 7, 1
- indole-3-acetate biosynthesis IV (bacteria): 7, 1
- acrylonitrile degradation I: 7, 1
- guanosine ribonucleotides de novo biosynthesis: 7, 3
- L-aspartate degradation I: 7, 3
- L-aspartate biosynthesis: 7, 3
- L-glutamate degradation II: 7, 3
- L-aspartate degradation II: 7, 3
- sulfolactate degradation III: 7, 3
- (R)-cysteate degradation: 7, 3
- coenzyme M biosynthesis II: 7, 3
- TCA cycle VIII (Chlamydia): 7, 3
- 6-hydroxymethyl-dihydropterin diphosphate biosynthesis I: 7, 1
- 6-hydroxymethyl-dihydropterin diphosphate biosynthesis IV (Plasmodium): 7, 1
- L-lysine biosynthesis VI: 7, 7
- L-lysine biosynthesis I: 7, 6
- THRBIOSYN-GS: 7, 5
- sucrose degradation IV (sucrose phosphorylase): 7, 2
- chitin derivatives degradation: 7, 4
- 1,5-anhydrofructose degradation: 7, 3
- glucosinolate biosynthesis from homomethionine: 7, 3
- glucosinolate biosynthesis from phenylalanine: 7, 3
- glutathione-mediated detoxification I: 7, 3
- glucosinolate biosynthesis from tryptophan: 7, 3
- glutathione-mediated detoxification II: 7, 3
- glucosinolate biosynthesis from tyrosine: 7, 3
- felinine and 3-methyl-3-sulfanylbutan-1-ol biosynthesis: 7, 3
- S-(6-hydroxy-4-methylhexan-4-yl)-L-cysteinylglycine degradation: 7, 3
- glucosinolate biosynthesis from dihomomethionine: 7, 3
- glucosinolate biosynthesis from trihomomethionine: 7, 3
- glucosinolate biosynthesis from tetrahomomethionine: 7, 3
- glucosinolate biosynthesis from pentahomomethionine: 7, 3
- glucosinolate biosynthesis from hexahomomethionine: 7, 3
- folate polyglutamylation: 7, 3
- L-leucine degradation I: 7, 5
- glyoxylate cycle: 7, 1
- 2-carboxy-1,4-naphthoquinol biosynthesis: 7, 6
- phosphatidylcholine biosynthesis II: 7, 2
- petroselinate biosynthesis: 7, 3
- LNT-DEGRADATION: 7, 2
- glycerol-3-phosphate to cytochrome bo oxidase electron transfer: 7, 1
- nitrate reduction IX (dissimilatory): 7, 1
- glycerol-3-phosphate to fumarate electron transfer: 7, 1
- nitrate reduction X (dissimilatory, periplasmic): 7, 1
- glycerol-3-phosphate to hydrogen peroxide electron transport: 7, 1
- starch degradation V: 7, 2
- (aminomethyl)phosphonate degradation: 6, 5
- glyphosate degradation III: 6, 5
- NAD phosphorylation and transhydrogenation: 6, 1
- PWY-8148: 6, 1
- NAD phosphorylation and dephosphorylation: 6, 1
- nitric oxide biosynthesis II (mammals): 6, 3
- NAD salvage pathway I (PNC VI cycle): 6, 4
- autoinducer AI-2 biosynthesis I: 6, 2
- autoinducer AI-2 biosynthesis II (Vibrio): 6, 2
- mevalonate pathway III (archaea): 6, 4
- 3-hydroxypropanoate/4-hydroxybutanate cycle: 6, 6
- L-citrulline biosynthesis: 6, 6
- coenzyme B biosynthesis: 6, 3
- L-lysine biosynthesis III: 6, 5
- L-cysteine biosynthesis I: 6, 5
- L-tryptophan biosynthesis: 6, 8
- UDP-N-acetyl-D-galactosamine biosynthesis III: 6, 2
- GDP-mannose biosynthesis: 6, 2
- mannitol degradation II: 6, 3
- L-cysteine biosynthesis III (from L-homocysteine): 6, 3
- pentose phosphate pathway (oxidative branch) I: 6, 3
- D-galacturonate degradation I: 6, 2
- capsiconiate biosynthesis: 6, 1
- chorismate biosynthesis from 3-dehydroquinate: 6, 5
- thiamine salvage IV (yeast): 6, 4
- estradiol biosynthesis I (via estrone): 6, 2
- testosterone and androsterone degradation to androstendione: 6, 1
- bile acid 7alpha-dehydroxylation: 6, 2
- bile acid 7beta-dehydroxylation: 6, 2
- BAI-PWY: 6, 2
- glutathione-peroxide redox reactions: 5, 3
- adenosine ribonucleotides de novo biosynthesis: 5, 4
- NAD salvage pathway V (PNC V cycle): 5, 3
- purine deoxyribonucleosides salvage: 5, 5
- UTP and CTP de novo biosynthesis: 5, 3
- L-threonine degradation V: 5, 5
- glycine betaine degradation I: 5, 3
- glycine betaine degradation III: 5, 3
- ammonia assimilation cycle III: 5, 3
- L-asparagine biosynthesis III (tRNA-dependent): 5, 7
- trehalose degradation I (low osmolarity): 5, 3
- tetrahydromonapterin biosynthesis: 5, 1
- erythro-tetrahydrobiopterin biosynthesis I: 5, 1
- preQ0 biosynthesis: 5, 1
- threo-tetrahydrobiopterin biosynthesis: 5, 1
- drosopterin and aurodrosopterin biosynthesis: 5, 1
- L-arginine biosynthesis IV (archaebacteria): 5, 6
- ARGSYN-SUCC-PWY: 5, 5
- photorespiration: 5, 3
- photorespiration III: 5, 3
- L-phenylalanine degradation II (anaerobic): 5, 4
- ethylene glycol biosynthesis (engineered): 5, 6
- mannitol cycle: 5, 2
- D-sorbitol degradation I: 5, 2
- folate transformations I: 5, 3
- glycogen biosynthesis I (from ADP-D-Glucose): 5, 3
- phosphatidylcholine biosynthesis I: 5, 2
- plasmalogen biosynthesis I (aerobic): 5, 2
- inosine-5'-phosphate biosynthesis II: 5, 3
- IMPSYN-HIGH-HCO3: 5, 3
- spermine and spermidine degradation I: 5, 1
- glycogen biosynthesis III (from alpha-maltose 1-phosphate): 5, 4
- methylglyoxal degradation VI: 5, 5
- quinate degradation II: 5, 2
- pyrimidine ribonucleosides degradation: 5, 2
- guanosine deoxyribonucleotides de novo biosynthesis I: 5, 2
- adenosine deoxyribonucleotides de novo biosynthesis: 5, 2
- cyclopropane fatty acid (CFA) biosynthesis: 5, 1
- sterculate biosynthesis: 5, 1
- peptidoglycan maturation (meso-diaminopimelate containing): 5, 5
- glycolate and glyoxylate degradation I: 4, 5
- nitric oxide biosynthesis I (plants): 4, 1
- urea cycle: 4, 5
- ARGDEGRAD-PWY2: 4, 5
- 4-amino-2-methyl-5-diphosphomethylpyrimidine biosynthesis II: 4, 2
- S-adenosyl-L-methionine cycle II: 4, 2
- adenine and adenosine salvage II: 4, 4
- 5'-deoxyadenosine degradation II: 4, 1
- L-threonine degradation I: 4, 6
- L-lysine fermentation to acetate and butanoate: 4, 4
- pyruvate fermentation to butanol II (engineered): 4, 2
- ammonia assimilation cycle II: 4, 2
- L-ornithine biosynthesis I: 4, 4
- mycolyl-arabinogalactan-peptidoglycan complex biosynthesis: 4, 4
- trehalose degradation V: 4, 4
- reductive glycine pathway of autotrophic CO2 fixation: 4, 4
- dZTP biosynthesis: 4, 2
- Salmonella enterica serotype O:54 O antigen biosynthesis: 4, 4
- Escherichia coli serotype O:85/Salmonella enterica serotype O:17 O antigen biosynthesis: 4, 4
- Escherichia coli serotype O:1B/Salmonella enterica serotype O:42 O antigen biosynthesis: 4, 4
- toxoflavin biosynthesis: 4, 2
- L-homoserine biosynthesis: 4, 3
- L-serine biosynthesis I: 4, 2
- photorespiration II: 4, 3
- L-homocysteine biosynthesis: 4, 5
- seleno-amino acid detoxification and volatilization I: 4, 3
- seleno-amino acid detoxification and volatilization III: 4, 3
- L-methionine degradation II: 4, 3
- dimethyl sulfide biosynthesis from methionine: 4, 3
- traumatin and (Z)-3-hexen-1-yl acetate biosynthesis: 4, 5
- erythritol biosynthesis I: 4, 5
- erythritol biosynthesis II: 4, 5
- N-acetylglucosamine degradation I: 4, 2
- D-sorbitol biosynthesis I: 4, 1
- sucrose biosynthesis III: 4, 1
- 2'-deoxy-alpha-D-ribose 1-phosphate degradation: 4, 2
- sedoheptulose bisphosphate bypass: 4, 1
- 5-aminoimidazole ribonucleotide biosynthesis I: 4, 5
- 5-aminoimidazole ribonucleotide biosynthesis II: 4, 5
- mono-trans, poly-cis decaprenyl phosphate biosynthesis: 4, 3
- all-trans-farnesol biosynthesis: 4, 2
- bisabolene biosynthesis (engineered): 4, 2
- L-proline biosynthesis IV: 4, 1
- trans-3-hydroxy-L-proline degradation: 4, 1
- beta-D-glucuronide and D-glucuronate degradation: 4, 1
- pectin degradation II: 4, 1
- D-fructuronate degradation: 4, 3
- maltose degradation: 4, 4
- ethylene glycol degradation: 4, 1
- L-lactaldehyde degradation (anaerobic): 4, 1
- FUCDEGRA-NP: 4, 1
- pyridoxal 5'-phosphate biosynthesis I: 4, 6
- digitoxigenin biosynthesis: 4, 1
- androgen biosynthesis: 4, 1
- 11-oxyandrogens biosynthesis: 4, 1
- 1,2-propanediol biosynthesis from lactate (engineered): 4, 6
- dTDP-L-rhamnose biosynthesis: 4, 3
- phosphopantothenate biosynthesis I: 4, 2
- trehalose degradation III: 4, 3
- kojibiose degradation: 4, 4
- ubiquinol-6 biosynthesis from 4-hydroxybenzoate (eukaryotic): 4, 1
- ubiquinol-7 biosynthesis (prokaryotic): 4, 1
- ubiquinol-9 biosynthesis (prokaryotic): 4, 1
- ubiquinol-10 biosynthesis (prokaryotic): 4, 1
- ubiquinol-8 biosynthesis (eukaryotic): 4, 1
- ubiquinol-9 biosynthesis (eukaryotic): 4, 1
- ubiquinol-10 biosynthesis (eukaryotic): 4, 1
- ubiquinol-7 biosynthesis (eukaryotic): 4, 1
- ubiquinol-8 biosynthesis (prokaryotic): 4, 1
- ubiquinol-6 biosynthesis from 4-aminobenzoate (yeast): 4, 1
- anandamide biosynthesis II: 4, 1
- palmitoyl ethanolamide biosynthesis: 4, 1
- choline biosynthesis III: 4, 1
- diacylglycerol biosynthesis (PUFA enrichment in oilseed): 4, 1
- ricinoleate biosynthesis: 4, 1
- starch degradation III: 4, 3
- peptidoglycan cross-bridge biosynthesis IV (Weissella viridescens): 4, 1
- starch degradation II: 4, 1
- molybdenum cofactor biosynthesis: 3, 27
- arsenate detoxification I: 3, 29
- ATP biosynthesis: 3, 18
- coenzyme A biosynthesis I (prokaryotic): 3, 3
- coenzyme A biosynthesis II (eukaryotic): 3, 3
- NAD salvage pathway II (PNC IV cycle): 3, 2
- NAD de novo biosynthesis IV (anaerobic): 3, 2
- NAD de novo biosynthesis III: 3, 2
- NAD de novo biosynthesis I (from aspartate): 3, 2
- pyridoxal 5'-phosphate salvage I: 3, 1
- pyridoxal 5'-phosphate salvage II (plants): 3, 1
- ethylene biosynthesis I (plants): 3, 2
- PWY-8443: 3, 4
- L-serine degradation: 3, 2
- tetracenomycin C biosynthesis: 3, 1
- curacin A biosynthesis: 3, 1
- ketogenesis: 3, 2
- 2-deoxy-D-ribose degradation II: 3, 2
- L-ornithine biosynthesis II: 3, 2
- L-proline biosynthesis I: 3, 2
- L-Ndelta-acetylornithine biosynthesis: 3, 2
- L-glutamine biosynthesis I: 3, 1
- L-aspartate degradation II (aerobic): 3, 1
- L-aspartate degradation III (anaerobic): 3, 1
- glutaminyl-tRNAgln biosynthesis via transamidation: 3, 3
- L-glutamate degradation IX (via 4-aminobutanoate): 3, 1
- UDP-alpha-D-galactose biosynthesis: 3, 1
- glucose and glucose-1-phosphate degradation: 3, 1
- trehalose degradation II (cytosolic): 3, 1
- GDP-glucose biosynthesis: 3, 1
- ppGpp biosynthesis: 3, 2
- UDP-N-acetyl-alpha-D-mannosaminouronate biosynthesis: 3, 3
- 6-hydroxymethyl-dihydropterin diphosphate biosynthesis III (Chlamydia): 3, 2
- ectoine biosynthesis: 3, 3
- norspermidine biosynthesis: 3, 3
- dipicolinate biosynthesis: 3, 3
- S-methyl-5-thio-alpha-D-ribose 1-phosphate degradation II: 3, 4
- S-methyl-5-thio-alpha-D-ribose 1-phosphate degradation III: 3, 4
- L-phenylalanine biosynthesis I: 3, 3
- rosmarinic acid biosynthesis I: 3, 3
- L-phenylalanine degradation IV (mammalian, via side chain): 3, 3
- L-phenylalanine degradation VI (Stickland reaction): 3, 3
- L-tyrosine biosynthesis I: 3, 4
- sucrose degradation VII (sucrose 3-dehydrogenase): 3, 1
- sucrose degradation I (sucrose phosphotransferase): 3, 1
- CMP-legionaminate biosynthesis I: 3, 2
- PWY3O-1743: 3, 2